AGORA2 Prevotella buccalis ATCC 35310: Respiration
Organism: Prevotella buccalis ATCC 35310
6 reactions and 1 gene.
Reactions are grouped by the subsystem they have in other AGORA2 strains.

1. ATP synthase (four protons for one ATP), periplasmatic (ATPS4pp)
   ADP [cytoplasm] + 4 H+ [periplasm] + phosphate [cytoplasm] → ATP [cytoplasm] + H2O [cytoplasm] + 3 H+ [cytoplasm]

2. cytochrome oxidase bd (menaquinol-8: 2 protons), periplasmatic (CYTBD2pp)
   2 H+ [cytoplasm] + Menaquinol 8 [cytoplasm] + 0.5 O2 [cytoplasm] → H2O [cytoplasm] + 2 H+ [periplasm] + Menaquinone 8 [cytoplasm]

3. cytochrome oxidase bd (ubiquinol-8: 2 protons), periplasmatic (CYTBDpp)
   2 H+ [cytoplasm] + 0.5 O2 [cytoplasm] + Ubiquinol-8 [cytoplasm] → H2O [cytoplasm] + 2 H+ [periplasm] + Ubiquinone-8 [cytoplasm]

4. hydrogenase (ubiquinone-8: 2 protons), periplasmatic (HYD1pp)
   Hydrogen [cytoplasm] + 2 H+ [cytoplasm] + Ubiquinone-8 [cytoplasm] → 2 H+ [periplasm] + Ubiquinol-8 [cytoplasm]

5. NADH dehydrogenase (ubiquinone-8 & 3.5 protons), periplasmatic (NADH6pp)
   4.5 H+ [cytoplasm] + NADH [cytoplasm] + Ubiquinone-8 [cytoplasm] → 3.5 H+ [periplasm] + NAD+ [cytoplasm] + Ubiquinol-8 [cytoplasm]

6. Cytochrome c nitrite reductase (NTRIR5), EC 1.7.2.2
   6 Ferricytochrome c + 2 H2O + Ammonium ⇌ 6 Ferrocytochrome C + 8 H+ + Nitrite  (cytoplasm)
   Genes: HMPREF0650_RS01045